EMBL GEMs Bacillus timonensis MM10403188: Alternate Carbon Metabolism
Organism: Bacillus timonensis MM10403188
94 reactions and 90 genes.
The model file names no subsystems; reactions are grouped by the subsystem or pathway that their identifiers have in BiGG, VMH, KEGG or MetaCyc, so a group may be only a fragment of its pathway.

1. S-Propane-1,2-diol facilitated transport
   (S)-Propane-1,2-diol [extracellular space] ⇌ (S)-Propane-1,2-diol [cytosol]

2. Lacaldehyde reductase (S-propane-1,2-diol forming), EC 1.1.1.77
   H+ + L-Lactaldehyde + NADH ⇌ (S)-Propane-1,2-diol + NAD+  (cytosol)
   Genes: WP_010283102.1 or WP_010283230.1

3. 2-dehydro-D-gluconate reductase (NADH)
   H+ + NADH + 2-Dehydro-D-gluconate → D-Gluconate + NAD+  (cytosol)
   Genes: WP_010676423.1

4. 5-dehydro-D-gluconate reductase, EC 1.1.1.69
   5-Dehydro-D-gluconate + H+ + NADPH ⇌ D-Gluconate + NADP+  (cytosol)
   Genes: WP_010676995.1

5. Gluconokinase, EC 2.7.1.12
   ATP + D-Gluconate → 6-Phospho-D-gluconate + ADP + H+  (cytosol)
   Genes: WP_010282052.1

6. 2-dehydro-D-gluconate reductase (NADPH), EC 1.1.1.215
   H+ + NADPH + 2-Dehydro-D-gluconate → D-Gluconate + NADP+  (cytosol)
   Genes: WP_010676423.1

7. Arbutin 6-phosphate glucohydrolase, EC 3.2.1.86
   Arbutin 6-phosphate + H2O → D-Glucose 6-phosphate + Hydroquinone  (cytosol)
   Genes: WP_010283123.1

8. Fructoselysine phosphate deglycase
   Fructoselysine Phosphate + H2O ⇌ D-Glucose 6-phosphate + L-Lysine  (cytosol)
   Genes: WP_010281153.1

9. Phosphoglucomutase, EC 5.4.2.5
   D-Glucose 1-phosphate ⇌ D-Glucose 6-phosphate  (cytosol)
   Genes: WP_010284909.1 or WP_026021801.1

10. N-acetylmuramate 6-phosphate hydrolase, EC 4.2.1.126
   N-acetylmuramate 6-phosphate + H2O → N-Acetyl-D-glucosamine 6-phosphate + D-Lactate  (cytosol)
   Genes: WP_010677293.1

11. N-acetylglucosamine-6-phosphate deacetylase, EC 3.5.1.25
   N-Acetyl-D-glucosamine 6-phosphate + H2O → Acetate + D-Glucosamine 6-phosphate  (cytosol)
   Genes: WP_010281358.1 or WP_010284689.1

12. Glucosamine-6-phosphate deaminase, EC 3.5.99.6
   D-Glucosamine 6-phosphate + H2O → D-Fructose 6-phosphate + Ammonium  (cytosol)
   Genes: WP_010280763.1 or WP_010284688.1 or WP_026021697.1

13. D-fructose 6-phosphate phosphatase
   D-Fructose 6-phosphate + H2O → D-Fructose + Phosphate  (cytosol)
   Genes: WP_010677954.1

14. Hexokinase (D-fructose:ATP), EC 2.7.1.4
   ATP + D-Fructose → ADP + D-Fructose 6-phosphate + H+  (cytosol)
   Genes: WP_010285511.1 or WP_010677298.1

15. Mannose-6-phosphate isomerase, EC 5.3.1.8
   D-Mannose 6-phosphate ⇌ D-Fructose 6-phosphate  (cytosol)

16. Xylose isomerase, EC 5.3.1.5
   D-Glucose ⇌ D-Fructose  (cytosol)
   Genes: WP_010677611.1

17. N-acetylmannosamine 6-phosphate epimerase, EC 5.1.3.9
   N-Acetyl-D-mannosamine 6-phosphate ⇌ N-Acetyl-D-glucosamine 6-phosphate  (cytosol)
   Genes: WP_010282948.1

18. N-Acetylneuraminate lyase, EC 4.1.3.3
   N-Acetylneuraminate → N-Acetyl-D-mannosamine + Pyruvate  (cytosol)

19. N-acetyl-D-mannosamine kinase, EC 2.7.1.60
   N-Acetyl-D-mannosamine + ATP → N-Acetyl-D-mannosamine 6-phosphate + ADP + H+  (cytosol)
   Genes: WP_010283751.1 or WP_010676583.1

20. Methylisocitrate lyase, EC 4.1.3.30
   Methylisocitrate ⇌ Pyruvate + Succinate  (cytosol)
   Genes: WP_010283500.1

21. 3-oxoacid CoA-transferase (Succinyl-CoA: 3-methylbutanoate)
   Succinyl-CoA + 3-Methylbutanoic acid ⇌ Succinate + Isovaleryl-CoA  (cytosol)

22. 4-methyl-2-oxopentaoate dehydrogenase (ferredoxin)
   4-Methyl-2-oxopentanoate + CoA + Ferredoxin (oxidized form 4:2) ⇌ CO2 + H+ + Isovaleryl-CoA + Ferredoxin (reduced form 4:2)  (cytosol)

23. 3-methyl-2-oxobutanoate dehydrogenase (ferredoxin)
   3-Methyl-2-oxobutanoate + CoA + Ferredoxin (oxidized form 4:2) ⇌ CO2 + H+ + Isobutyryl-CoA + Ferredoxin (reduced form 4:2)  (cytosol)

24. 3-methyl-2-oxopentanoate dehydrogenase (ferredoxin)
   (S)-3-Methyl-2-oxopentanoate + CoA + Ferredoxin (oxidized form 4:2) ⇌ CO2 + H+ + 2-Methylbutanoyl-CoA + Ferredoxin (reduced form 4:2)  (cytosol)

25. Propanoyl-CoA: succinate CoA-transferase, EC 2.8.3.1
   Propanoyl-CoA + Succinate → Propionate (n-C3:0) + Succinyl-CoA  (cytosol)
   Genes: WP_010677904.1

26. Acetate-CoA ligase (ADP-forming), EC 6.2.1.13
   ATP + CoA + Propionate (n-C3:0) → ADP + Phosphate + Propanoyl-CoA  (cytosol)
   Genes: WP_010677618.1

27. 2-methylcitrate synthase, EC 2.3.3.5
   H2O + Oxaloacetate + Propanoyl-CoA → 2-Methylcitrate + CoA + H+  (cytosol)

28. Phosphate acetyltransferase, EC 2.3.1.8
   Phosphate + Propanoyl-CoA → CoA + Propanoyl phosphate  (cytosol)
   Genes: WP_010677258.1

29. Propionate kinase, EC 2.7.2.15
   ADP + Propanoyl phosphate ⇌ ATP + Propionate (n-C3:0)  (cytosol)
   Genes: WP_010678423.1

30. Methylmalonyl-CoA mutase
   Succinyl-CoA → (S)-Methylmalonyl-CoA  (cytosol)
   Genes: WP_010284527.1

31. Methylmalonyl-CoA decarboxylase, EC 4.1.1.9
   H+ + (S)-Methylmalonyl-CoA → CO2 + Propanoyl-CoA  (cytosol)

32. Methylmalonyl-CoA epimerase, EC 5.1.99.1
   (R)-Methylmalonyl-CoA ⇌ (S)-Methylmalonyl-CoA  (cytosol)
   Genes: WP_010284518.1

33. Methylmalonyl-CoA mutase, EC 5.4.99.2
   Succinyl-CoA → (R)-Methylmalonyl-CoA  (cytosol)
   Genes: WP_010284527.1 or (WP_010284527.1 and WP_010284528.1)

34. Aldehyde dehydrogenase (butanal, NAD)
   Butanal + H2O + NAD+ → Butyrate (n-C4:0) + 2 H+ + NADH  (cytosol)
   Genes: WP_010676364.1

35. Allantoate amidohydrolase, EC 3.5.3.9
   Allantoate + 2 H+ + 2 H2O → CO2 + 2 Ammonium + (-)-Ureidoglycolate  (cytosol)
   Genes: WP_010677074.1

36. L-fucose isomerase, EC 5.3.1.3
   D Arabinose ⇌ D-Ribulose  (cytosol)
   Genes: WP_010677654.1

37. L-arabinose isomerase, EC 5.3.1.4
   L-Arabinose ⇌ L-Ribulose  (cytosol)
   Genes: WP_010677622.1

38. L-ribulokinase (L-ribulose), EC 2.7.1.16
   ATP + L-Ribulose → ADP + H+ + L-Ribulose 5-phosphate  (cytosol)
   Genes: WP_010283759.1

39. L-ribulose-phosphate 4-epimerase, EC 5.1.3.4
   L-Ribulose 5-phosphate ⇌ D-Xylulose 5-phosphate  (cytosol)
   Genes: WP_010677037.1 or WP_010677623.1

40. 6-phospho-beta-glucosidase
   H2O + 6pgg c → D-Glucose 6-phosphate + D-Glucose  (cytosol)
   Genes: WP_010283123.1

41. 3,5-cyclic-nucleotide phosphodiesterase
   H2O + Cyclic diguanosine monophosphate → H+ + 5-Phosphoguanylyl(3->5)guanosine  (cytosol)
   Genes: WP_010282869.1 or WP_010283967.1 or WP_010677443.1 or WP_010677594.1 or WP_010677603.1 or WP_010677823.1

42. Cytidine hydrolase, EC 3.2.2.8
   Cytidine + H2O → Cytosine + D-Ribose  (cytosol)
   Genes: WP_010677097.1 or WP_010677123.1

43. Ribokinase, EC 2.7.1.15
   ATP + D-Ribose → ADP + H+ + Alpha-D-Ribose 5-phosphate  (cytosol)
   Genes: WP_010280975.1 or WP_010677098.1 or WP_010677124.1

44. Phosphopentomutase, EC 5.4.2, 5.4.2.2, 5.4.2.7
   Alpha-D-Ribose 1-phosphate ⇌ Alpha-D-Ribose 5-phosphate  (cytosol)
   Genes: WP_010284390.1

45. Ribose 5-phosphate phosphatase
   H2O + Alpha-D-Ribose 5-phosphate → Phosphate + D-Ribose  (cytosol)
   Genes: WP_010677954.1

46. Deoxyribokinase, EC 2.7.1.15
   ATP + Deoxyribose → 2-Deoxy-D-ribose 5-phosphate + ADP + H+  (cytosol)
   Genes: WP_010280975.1 or WP_010677124.1

47. Deoxyribose-phosphate aldolase, EC 4.1.2.4
   2-Deoxy-D-ribose 5-phosphate → Acetaldehyde + Glyceraldehyde 3-phosphate  (cytosol)
   Genes: WP_026021887.1

48. Aldehyde dehydrogenase (acetaldehyde, NAD), EC 1.2.1.5
   Acetaldehyde + H2O + NAD+ → Acetate + 2 H+ + NADH  (cytosol)
   Genes: WP_010281014.1 or WP_010283230.1 or WP_010676364.1

49. Tagatose-bisphosphate aldolase, EC 4.1.2.40
   D-Tagatose 1,6-biphosphate ⇌ Dihydroxyacetone phosphate + Glyceraldehyde 3-phosphate  (cytosol)

50. Phosphopentomutase 2 (deoxyribose), EC 5.4.2.7
   2-Deoxy-D-ribose 1-phosphate ⇌ 2-Deoxy-D-ribose 5-phosphate  (cytosol)
   Genes: WP_010284390.1

51. Beta-fructofuranosidase, EC 3.2.1.26
   H2O + Sucrose 6-phosphate → D-Fructose + D-Glucose 6-phosphate  (cytosol)
   Genes: WP_010677299.1 or WP_083849156.1

52. Fructose-1-phosphate kinase, EC 2.7.1.56
   ATP + D-Fructose 1-phosphate → ADP + D-Fructose 1,6-bisphosphate + H+  (cytosol)
   Genes: WP_010677313.1

53. Fructoselysine 3-epimerase
   Psicoselysine ⇌ Fructoselysine  (cytosol)
   Genes: WP_083849028.1

54. Fructoselysine Kinase
   ATP + Fructoselysine → ADP + Fructoselysine Phosphate + H+  (cytosol)
   Genes: WP_010281138.1 or WP_010281159.1

55. A-galactosidase (melibiose), EC 3.2.1.22
   H2O + Melibiose → D-Galactose + D-Glucose  (cytosol)
   Genes: WP_010677656.1

56. Galactokinase, EC 2.7.1.6
   ATP + D-Galactose ⇌ ADP + Alpha-D-Galactose 1-phosphate + H+  (cytosol)
   Genes: WP_010676875.1

57. UDPglucose--hexose-1-phosphate uridylyltransferase, EC 2.7.7.12
   Alpha-D-Galactose 1-phosphate + UDPglucose ⇌ D-Glucose 1-phosphate + UDPgalactose  (cytosol)

58. UDPglucose 4-epimerase, EC 5.1.3.2
   UDPglucose ⇌ UDPgalactose  (cytosol)
   Genes: WP_010285535.1 or WP_010676874.1 or WP_010677046.1 or WP_010677281.1 or WP_010678069.1 or WP_083849043.1

59. Glucuronate isomerase (D-glucuronate), EC 5.3.1.12
   D-Glucuronate ⇌ D-Fructuronate  (cytosol)
   Genes: WP_010677497.1

60. Mannonate oxidoreductase, EC 1.1.1.57
   D-Mannonate + NAD+ ⇌ D-Fructuronate + H+ + NADH  (cytosol)

61. Glucuronate isomerase (D-galacturonate), EC 5.3.1.12
   D-Galacturonate ⇌ D-Tagaturonate  (cytosol)
   Genes: WP_010677497.1

62. Hydroxypyruvate isomerase, EC 5.3.1.22
   Hydroxypyruvate ⇌ 2-Hydroxy-3-oxopropanoate  (cytosol)
   Genes: WP_010282941.1

63. Hydroxypyruvate reductase (NADH), EC 1.1.1.81
   H+ + Hydroxypyruvate + NADH → (R)-Glycerate + NAD+  (cytosol)
   Genes: WP_010676423.1

64. Hydroxypyruvate reductase (NADPH), EC 1.1.1.81
   H+ + Hydroxypyruvate + NADPH → (R)-Glycerate + NADP+  (cytosol)
   Genes: WP_010676423.1

65. Ketoinositol reductase
   Myo-Inositol + NADP+ ⇌ H+ + NADPH + 2-Inosose  (cytosol)
   Genes: WP_010281366.1 or WP_010677093.1

66. B-galactosidase, EC 3.2.1.23
   H2O + Lactose → D-Galactose + D-Glucose  (cytosol)
   Genes: WP_010677657.1

67. Lactaldehyde dehydrogenase, EC 1.2.1.22
   H2O + L-Lactaldehyde + NAD+ → 2 H+ + L-Lactate + NADH  (cytosol)
   Genes: WP_010676364.1

68. Maltodextrin glucosidase (maltoheptaose), EC 3.2.1.20
   H2O + Maltoheptaose → D-Glucose + Maltohexaose  (cytosol)
   Genes: WP_010285514.1

69. Maltodextrin glucosidase (maltohexaose), EC 3.2.1.20
   H2O + Maltohexaose → D-Glucose + Maltopentaose  (cytosol)
   Genes: WP_010285514.1

70. Maltodextrin glucosidase (maltopentaose), EC 3.2.1.74
   H2O + Maltopentaose → D-Glucose + Maltotetraose  (cytosol)
   Genes: WP_010285514.1

71. Maltodextrin glucosidase (maltotetraose)
   H2O + Maltotetraose → D-Glucose + Maltotriose  (cytosol)
   Genes: WP_010285514.1

72. Maltodextrin glucosidase (maltotriose), EC 3.2.1.20
   H2O + Maltotriose → D-Glucose + Maltose  (cytosol)
   Genes: WP_010285514.1

73. D-mannonate hydrolyase, EC 4.2.1.8
   D-Mannonate → 2-Dehydro-3-deoxy-D-gluconate + H2O  (cytosol)
   Genes: WP_010677915.1

74. 2-dehydro-3-deoxygluconokinase, EC 2.7.1.45
   2-Dehydro-3-deoxy-D-gluconate + ATP → 2-Dehydro-3-deoxy-D-gluconate 6-phosphate + ADP + H+  (cytosol)
   Genes: WP_010677925.1

75. Ring 1,2-phenylacetyl-CoA epoxidase (NADPH)
   H+ + NADPH + O2 + Phenylacetyl-CoA → H2O + NADP+ + Ring 1,2-epoxyphenylacetyl-CoA  (cytosol)

76. Ring 1,2-epoxyphenylacetyl-CoA isomerase (oxepin-CoA forming)
   Ring 1,2-epoxyphenylacetyl-CoA ⇌ 2-oxepin-2(3H)-ylideneacetyl-CoA  (cytosol)
   Genes: WP_010283539.1

77. Oxepin-CoA hydrolase/ 3-oxo-5,6-dehydrosuberyl-CoA semialdehyde dehydrogenase (NADP+)
   2-oxepin-2(3H)-ylideneacetyl-CoA + 2 H2O + NADP+ → 3-oxo-5,6-dehydrosuberyl-CoA + 2 H+ + NADPH  (cytosol)
   Genes: WP_010676987.1

78. 3-oxo-5,6-dehydrosuberyl-CoA thiolase, EC 2.3.1.223
   3-oxo-5,6-dehydrosuberyl-CoA + CoA → 2,3-dehydroadipyl-CoA + Acetyl-CoA  (cytosol)
   Genes: WP_010283539.1 and WP_010676985.1

79. 2,3-dehydroadipyl-CoA hydratase, EC 4.2.1.17
   2,3-dehydroadipyl-CoA + H2O ⇌ (3S)-3-Hydroxyadipyl-CoA  (cytosol)

80. 3-hydroxyadipyl-CoA dehydrogenase (NAD+), EC 1.1.1.35
   (3S)-3-Hydroxyadipyl-CoA + NAD+ ⇌ H+ + NADH + 3-Oxoadipyl-CoA  (cytosol)
   Genes: WP_010677546.1

81. Phosphofructokinase, EC 2.7.1.56
   ATP + D-Tagatose 6-phosphate → ADP + H+ + D-Tagatose 1,6-biphosphate  (cytosol)
   Genes: WP_010280779.1 or WP_010678398.1

82. Phosphoglycolate phosphatase, EC 3.1.3.18
   2-Phosphoglycolate + H2O → Glycolate + Phosphate  (cytosol)
   Genes: WP_010283616.1 or WP_010676580.1 or WP_026021801.1

83. Phosphomannomutase, EC 5.4.2.8
   D-Mannose 1-phosphate ⇌ D-Mannose 6-phosphate  (cytosol)
   Genes: WP_010283613.1

84. Mannose 6-phosphate phosphatase
   H2O + D-Mannose 6-phosphate → D-Mannose + Phosphate  (cytosol)
   Genes: WP_010676427.1 or WP_010677954.1

85. Sucrose hydrolyzing enzyme, EC 3.2.1.48
   H2O + Sucrose → D-Fructose + D-Glucose  (cytosol)
   Genes: WP_010285514.1 or WP_083849156.1

86. Trehalose-6-phosphate hydrolase, EC 3.2.1.93
   H2O + Alpha,alpha'-Trehalose 6-phosphate → D-Glucose 6-phosphate + D-Glucose  (cytosol)
   Genes: WP_010677806.1

87. Uridine hydrolase, EC 3.2.2.3
   H2O + Uridine → D-Ribose + Uracil  (cytosol)
   Genes: WP_010677097.1 or WP_010677123.1

88. Xylose isomerase, EC 5.3.1.5
   D-Xylose ⇌ D-Xylulose  (cytosol)
   Genes: WP_010677611.1

89. Xylulokinase, EC 2.7.1.17
   ATP + D-Xylulose → ADP + H+ + D-Xylulose 5-phosphate  (cytosol)
   Genes: WP_010677121.1 or WP_010677610.1 or WP_010677756.1

90. L-xylulokinase, EC 2.7.1.53
   ATP + L-Xylulose → ADP + H+ + L-Xylulose 5-phosphate  (cytosol)

91. L-xylulose 5-phosphate 3-epimerase, EC 5.1.3.22
   L-Xylulose 5-phosphate → L-Ribulose 5-phosphate  (cytosol)
   Genes: WP_010677009.1 or WP_010677037.1

92. Glycerol-3-phosphatase, EC 3.1.3.21
   Glycerol 3-phosphate + H2O → Glycerol + Phosphate  (cytosol)
   Genes: WP_010677954.1

93. Glycerol dehydrogenase, EC 1.1.1.6
   Glycerol + NAD+ → Dihydroxyacetone + H+ + NADH  (cytosol)
   Genes: WP_010284760.1

94. Glycerol kinase, EC 2.7.1.30
   ATP + Glycerol → ADP + Glycerol 3-phosphate + H+  (cytosol)
   Genes: WP_010283615.1